Model Exported from COBRA Toolbox (Diogo-Antunes/MastersProject): Energy Production and Conversion: Anaplerotic Reactions
Organism: an organism or community that the file does not name
5 reactions and 12 genes.

reaction | equation | compartment | EC | gene rule | PMID
ATPS4r: ATP synthase (four protons for one ATP) | ADP [cytosol] + 4 H+ [extracellular] + Phosphate [cytosol] ⇌ ATP [cytosol] + H2O-H2O [cytosol] + 3 H+ [cytosol] | several | 7.1.2.2, 3.6.3.14 | L_RS09190 and L_RS09195 and L_RS09200 and L_RS09205 and L_RS09210 and L_RS09215 and L_RS09220 and L_RS09225 | 23974365, 32194617, 26970054, 25527553
PPA: Inorganic diphosphatase | H2O-H2O + Diphosphate → H+ + 2 Phosphate | cytosol | 3.6.1.1 | L_RS09445 | 23974365, 32194617, 26970054, 29147021, 25527553, 30625152
ME1: Malic enzyme (NAD) | L-Malate + Nicotinamide-adenine-dinucleotide → CO2 + Nicotinamide-adenine-dinucleotide-reduced + Pyruvate | cytosol | 1.1.1.38, 1.1.1.39 | L_RS04730 | 26970054, 25527553, 29020004
NOX: NADH oxidase | H+ + Nicotinamide-adenine-dinucleotide-reduced + O2-O2 → Hydrogen-peroxide + Nicotinamide-adenine-dinucleotide | cytosol | 1.6.3.1, 1.6.3.3 | L_RS04170 or L_RS02045 | 23974365, 26970054, 25527553
NOX2: NADH oxidase H2O forming | 2 H+ + 2 Nicotinamide-adenine-dinucleotide-reduced + O2-O2 → 2 H2O-H2O + 2 Nicotinamide-adenine-dinucleotide | cytosol | 1.6.3.4 | L_RS02045 or L_RS04170 | 23974365, 26970054, 25527553